Butanoate metabolism in an organism or community that the file does not name
Subsystem of SRR9275463.asm1 (Gibbons-Lab/2021_microbiome_course_data), a genome-scale metabolic model of an organism or community that the file does not name. It holds 13 reactions and 8 genes.
The model file names no subsystems; reactions are grouped by the subsystem or pathway that their identifiers have in BiGG, VMH, KEGG or MetaCyc, so a group may be only a fragment of its pathway.

1. Alcohol dehydrogenase (butanol) NADP depnedent, EC 1.1.1.-, 1.1.1.1, 1.1.1.188, 1.1.1.2, 1.1.1.21
   Butanol + NADP+ → Butanal + H+ + NADPH  (cytosol)
   Genes: k141_53_24

2. Butanol synthase, EC 1.1.1.-
   Butanal + H+ + NADH ⇌ 1-Butanol + NAD+  (cytosol)
   Genes: k141_53_24

3. Butanol synthase (NADPH), EC 1.1.1.-, 1.1.1.1, 1.1.1.188, 1.1.1.2, 1.1.1.21
   Butanal + H+ + NADPH → 1-Butanol + NADP+  (cytosol)
   Genes: k141_53_24 or k141_71_25

4. 3-HYDROXYBUTYRATE-DEHYDROGENASE-RXN, EC 1.1.1.30
   (R)-3-Hydroxybutanoate + NAD+ ⇌ Acetoacetate + H+ + NADH  (cytosol)
   Genes: k141_54_52

5. BNOCA
   Butanoyl-CoA + H+ + NADPH → Butanal + CoA + NADP+  (cytosol)
   Genes: k141_53_24

6. Butyryl-coA reductase (NADH), EC 1.2.1.10, 1.2.1.57, 1.2.1.87
   Butanoyl-CoA + H+ + NADH → Butanal + CoA + NAD+  (cytosol)
   Genes: k141_53_24

7. R R  butanediol dehydrogenase, EC 1.1.1.4
   R R 2 3 Butanediol + NAD+ ⇌ R Acetoin + H+ + NADH  (cytosol)
   Genes: k141_54_190

8. Butyrate kinase, EC 2.7.2.7
   ATP + Butyrate (n-C4:0) ⇌ ADP + Butanoyl phosphate  (cytosol)

9. Phosphate butyryltransferase, EC 2.3.1.19
   Butanoyl-CoA + Phosphate ⇌ Butanoyl phosphate + CoA  (cytosol)
   Genes: k141_19_13

10. 3-Hydroxybutanoyl-CoA:NADP+ oxidoreductase, EC 1.1.1.157, 1.1.1.35
   Acetoacetyl-CoA + H+ + NADPH ⇌ (S)-3-Hydroxybutanoyl-CoA + NADP+  (cytosol)
   Genes: k141_77_70

11. HCO3 equilibration reaction, EC 4.2.1.1
   CO2 + H2O ⇌ H+ + Bicarbonate  (cytosol)
   Genes: k141_69_55 (can also be spontaneous)

12. HMGL_2
   Hydroxymethylglutaryl CoA → Acetoacetate + Acetyl-CoA  (cytosol)
   Genes: k141_77_70

13. AAAN
   Acetaldehyde + Acetyl-CoA + H+ + NADH ⇌ S-acetoin + CoA + NAD+  (cytosol)
   Genes: k141_42_96